Exchange in an organism or community that the file does not name
Subsystem of Multi-compartment Sulcia-Zinderia-Clastoptera model (na423/symbiosis_Warburg), a genome-scale metabolic model of an organism or community that the file does not name. It holds 56 reactions.

Boundary reactions, extracellular, leaves the system: Inorganic triphosphate; 5'-deoxyribose; 5'-Deoxyadenosine; Formate; Glycolaldehyde; S-Adenosyl-4-methylthio-2-oxobutanoate; Methanol; Acetate; 5-Methylthio-D-ribose; Oxidized glutathione; L-Lactate; Pyruvate; L-Alanine; L-Arginine; L-Asparagine; L-Aspartate; L-Cysteine; L-Glutamate; L-Glutamine; Glycine; L-Histidine; L-Isoleucine; L-Leucine; L-Lysine; L-Methionine; L-Phenylalanine; L-Proline; L-Serine; L-Threonine; L-Tryptophan; L-Tyrosine; L-Valine.

Boundary reactions, extracellular, both ways: Octanoyl-ACP (n-C8:0ACP); 6,7-Dihydrobiopterin; lipoate (protein bound); Ubiquinone-8; Ferrocytochrome c; Ferricytochrome c; Ubiquinol-8; CO2; H+; O2; H2O; Fe2+; Phosphate; Sulfate; L-Cystathionine; D-Glucose; 2-Dehydropantoate; Dihydropteroate; 3,4-dihydroxy-2-butanone 4-phosphate; Pyridoxal 5'-phosphate; Biotin; Thiamine diphosphate; Nicotinate D-ribonucleotide.

Boundary reactions, extracellular, enters the system: Ammonium.